inosine 5'-phosphate degradation in an organism or community that the file does not name
Subsystem of bsubtilis (hollowjellyfish0405/GEM-Analysis-gapseq-AlphaGEM-Zebrafish), a genome-scale metabolic model of an organism or community that the file does not name. It holds 30 reactions and 8 genes.

1. Adenosine 5'-monophosphate phosphohydrolase (rxn00132_c0), EC 3.1.3.5
   H2O + AMP => Phosphate + Adenosine  (cytosol)
   Genes: sp_O34313_O34313

2. Adenosine:phosphate alpha-D-ribosyltransferase (rxn01138_c0), EC 2.4.2.1
   Phosphate + Adenosine <=> Adenine + Ribose 1-phosphate  (cytosol)
   Genes: sp_O31726_O31726 or sp_O34925_O34925 or sp_P46354_P46354

3. Deoxyadenosine:orthophosphate ribosyltransferase (rxn01859_c0), EC 2.4.2.1
   Phosphate + Deoxyadenosine <=> Adenine + deoxyribose-1-phosphate  (cytosol)
   Genes: sp_O31726_O31726 or sp_O34925_O34925 or sp_P46354_P46354

4. Deoxyguanosine:orthophosphate ribosyltransferase (rxn01446_c0), EC 2.4.2.2, 2.4.2.4
   Phosphate + Deoxyguanosine <=> Guanine + deoxyribose-1-phosphate  (cytosol)
   Genes: sp_O31726_O31726 or sp_O34925_O34925 or sp_P39142_P39142 or sp_P46354_P46354

5. guanosine:phosphate alpha-D-ribosyltransferase (rxn01548_c0), EC 2.4.2.1
   Phosphate + Guanosine <=> Ribose 1-phosphate + Guanine  (cytosol)
   Genes: sp_O31726_O31726 or sp_O34925_O34925 or sp_P46354_P46354

6. inosine:phosphate alpha-D-ribosyltransferase (rxn01358_c0), EC 2.4.2.1
   Phosphate + Inosine <=> Ribose 1-phosphate + HYXN  (cytosol)
   Genes: sp_O31726_O31726 or sp_O34925_O34925 or sp_P46354_P46354

7. hypoxanthine:NAD+ oxidoreductase (rxn01297_c0), EC 1.17.1.4, 1.1.1.204
   H2O + NAD + HYXN <=> H+ + NADH + XAN  (cytosol)
   Genes: sp_O32144_O32144 and sp_O32147_O32147

8. xanthine:NAD+ oxidoreductase (rxn01522_c0), EC 1.17.1.4, 1.1.1.204
   H2O + NAD + XAN <=> H+ + NADH + Urate  (cytosol)
   Genes: sp_O32144_O32144 and sp_O32147_O32147

9. Deoxyinosine:orthophosphate ribosyltransferase (rxn01985_c0), EC 2.4.2.2, 2.4.2.4
   Phosphate + Deoxyinosine <=> HYXN + deoxyribose-1-phosphate  (cytosol)
   Genes: sp_O31726_O31726 or sp_O34925_O34925 or sp_P39142_P39142 or sp_P46354_P46354

10. deoxyuridine:orthophosphate 2-deoxy-D-ribosyltransferase (rxn01799_c0), EC 2.4.2.2, 2.4.2.4
   Phosphate + Deoxyuridine <=> Uracil + deoxyribose-1-phosphate  (cytosol)
   Genes: sp_O31726_O31726 or sp_O34925_O34925 or sp_P39142_P39142 or sp_P46354_P46354

11. purine-nucleoside:phosphate ribosyltransferase (rxn01684_c0), EC 2.4.2.1
   Phosphate + Nebularine <=> Ribose 1-phosphate + Purine  (cytosol)
   Genes: sp_O31726_O31726 or sp_O34925_O34925 or sp_P46354_P46354

12. Cytidine-5'-monophosphate phosphohydrolase (rxn00363_c0), EC 3.1.3.5
   H2O + CMP => Phosphate + Cytidine  (cytosol)
   Genes: sp_O34313_O34313

13. Uridine 5'-monophosphate phosphohydrolase (rxn00708_c0), EC 3.1.3.5
   H2O + UMP => Phosphate + Uridine  (cytosol)
   Genes: sp_O34313_O34313

14. Inosine 5'-monophosphate phosphohydrolase (rxn00831_c0), EC 3.1.3.5
   H2O + IMP => Phosphate + Inosine  (cytosol)
   Genes: sp_O34313_O34313

15. IMP:NAD+ oxidoreductase (rxn00834_c0), EC 1.1.1.205, 1.2.1.14
   H2O + NAD + IMP <=> H+ + NADH + XMP  (cytosol)
   Genes: sp_P21879_P21879

16. Xanthosine 5'-phosphate phosphohydrolase (rxn01961_c0), EC 3.1.3.5
   H2O + XMP => Phosphate + Xanthosine  (cytosol)
   Genes: sp_O34313_O34313

17. Xanthosine:orthophosphate ribosyltransferase (rxn01649_c0), EC 2.4.2.1
   Phosphate + Xanthosine => Ribose 1-phosphate + XAN  (cytosol)
   Genes: sp_O31726_O31726 or sp_O34925_O34925 or sp_P46354_P46354

18. Guanosine 5'-monophosphate phosphohydrolase (rxn00913_c0), EC 3.1.3.5
   H2O + GMP => Phosphate + Guanosine  (cytosol)
   Genes: sp_O34313_O34313

19. Thymidylate 5'-phosphohydrolase (rxn01145_c0), EC 3.1.3.5
   H2O + dTMP => Phosphate + Thymidine  (cytosol)
   Genes: sp_O34313_O34313

20. 2'-Deoxycytidine 5'-monophosphate phosphohydrolase (rxn01218_c0), EC 3.1.3.5
   H2O + dCMP => Phosphate + Deoxycytidine  (cytosol)
   Genes: sp_O34313_O34313

21. 2'-Deoxyguanosine 5'-monophosphate phosphohydrolase (rxn01445_c0), EC 3.1.3.5
   H2O + dGMP => Phosphate + Deoxyguanosine  (cytosol)
   Genes: sp_O34313_O34313

22. 2'-Deoxyadenosine 5'-monophosphate phosphohydrolase (rxn01507_c0), EC 3.1.3.5
   H2O + dAMP => Phosphate + Deoxyadenosine  (cytosol)
   Genes: sp_O34313_O34313

23. 2'-Deoxyuridine 5'-monophosphate phosphohydrolase (rxn01521_c0), EC 3.1.3.5
   H2O + dUMP => Phosphate + Deoxyuridine  (cytosol)
   Genes: sp_O34313_O34313

24. Nicotinamide ribonucleotide phosphohydrolase (rxn01670_c0), EC 3.1.3.5
   H2O + Nicotinamide ribonucleotide => Phosphate + N-Ribosylnicotinamide  (cytosol)
   Genes: sp_O34313_O34313

25. N-Ribosylnicotinamide:orthophosphate ribosyltransferase (rxn01646_c0), EC 2.4.2.1
   Phosphate + N-Ribosylnicotinamide => H+ + Nicotinamide + Ribose 1-phosphate  (cytosol)
   Genes: sp_O31726_O31726 or sp_O34925_O34925 or sp_P46354_P46354

26. Nicotinate D-ribonucleotide phosphohydrolase (rxn02400_c0), EC 3.1.3.5
   H2O + Nicotinate ribonucleotide => Phosphate + Nicotinate D-ribonucleoside  (cytosol)
   Genes: sp_O34313_O34313

27. Nicotinate D-ribonucleoside:orthophosphate ribosyltransferase (rxn01647_c0), EC 2.4.2.1
   Phosphate + Nicotinate D-ribonucleoside => H+ + Ribose 1-phosphate + Niacin  (cytosol)
   Genes: sp_O31726_O31726 or sp_O34925_O34925 or sp_P46354_P46354

28. 5'-ribonucleotide phosphohydrolase (rxn05050_c0), EC 3.1.3.5
   H2O + 5'-Ribonucleotide => Phosphate + H+ + Ribonucleoside  (cytosol)
   Genes: sp_O34313_O34313

29. 5'-nucleotidase (dIMP) (rxn09010_c0), EC 3.1.3.5
   H2O + dIMP => Phosphate + Deoxyinosine  (cytosol)
   Genes: sp_O34313_O34313

30. 6-thioinosine 5'-monophosphate:NAD+ oxidoreductase (rxn11768_c0), EC 1.1.1.205, 1.2.1.14
   H2O + NAD + 6-Thioinosine 5'-monophosphate <=> H+ + NADH + 6-Thioxanthine 5'-monophosphate  (cytosol)
   Genes: sp_P21879_P21879